Model Exported from COBRA Toolbox (emilpaulitz/PCM): oxylipin metabolism
Organism: an organism or community that the file does not name
7 reactions and 7 genes.

reaction | equation | compartment | EC | gene rule | PMID
13-lipoperoxidase | O2, oxygen [chloroplast] + [FA0101] FA 18:3(9Z,12Z,15Z) [chloroplastMembrane] + 0.381141 prot_G00093 [chloroplast] -> [FA0200] FA 18:3;O2 [(9Z,11E,15Z)-(13S)-Hydroperoxyoctadeca-9,11,15-trienoate] [chloroplastMembrane] | several | 1.13.11.12 | ATws_4_1G60580 | -
Allene oxide synthase | [FA0200] FA 18:3;O2 [(9Z,11E,15Z)-(13S)-Hydroperoxyoctadeca-9,11,15-trienoate] [chloroplastMembrane] + 0.02522 prot_G01428 [chloroplast] -> [FA0200] FA 18:4;O [(9Z)-(13S)-12,13-Epoxyoctadeca-9,11,15-trienoate] [chloroplastMembrane] + H2O, water [chloroplast] | several | 4.2.1.92 | ATws_4_5G41530 | -
Allene oxide cyclase | [FA0200] FA 18:4;O [(9Z)-(13S)-12,13-Epoxyoctadeca-9,11,15-trienoate] [chloroplastMembrane] + 0.0860222 prot_G00715 [chloroplast] -> [FA0201] FA 18:4;O [(15Z)-12-Oxophyto-10,15-dienoate] [chloroplastMembrane] | several | 5.3.99.6 | ATws_4_3G34550 | -
Allene oxide cyclase | [FA0200] FA 18:4;O [(9Z)-(13S)-12,13-Epoxyoctadeca-9,11,15-trienoate] [chloroplastMembrane] + 0.0856296 prot_G00944 [chloroplast] -> [FA0201] FA 18:4;O [(15Z)-12-Oxophyto-10,15-dienoate] [chloroplastMembrane] | several | 5.3.99.6 | ATws_4_3G34560 | -
Allene oxide cyclase | [FA0200] FA 18:4;O [(9Z)-(13S)-12,13-Epoxyoctadeca-9,11,15-trienoate] [chloroplastMembrane] + 0.0879259 prot_G00778 [chloroplast] -> [FA0201] FA 18:4;O [(15Z)-12-Oxophyto-10,15-dienoate] [chloroplastMembrane] | several | 5.3.99.6 | ATws_4_3G34570 | -
13-lipoperoxidase | O2, oxygen [chloroplast] + [FA0101] FA 18:3(9Z,12Z,15Z) [chloroplastMembrane] + 0.382131 prot_G00002 [chloroplast] -> [FA0200] FA 18:3;O2 [(9Z,11E,15Z)-(13S)-Hydroperoxyoctadeca-9,11,15-trienoate] [chloroplastMembrane] | several | 1.13.11.12 | ATws_4_1G65320 | -
13-lipoperoxidase | O2, oxygen [chloroplast] + [FA0101] FA 18:3(9Z,12Z,15Z) [chloroplastMembrane] + 0.372517 prot_G00742 [chloroplast] -> [FA0200] FA 18:3;O2 [(9Z,11E,15Z)-(13S)-Hydroperoxyoctadeca-9,11,15-trienoate] [chloroplastMembrane] | several | 1.13.11.12 | ATws_4_3G41050 | -

Genes: ATws_4_5G41530, ATws_4_3G34550, ATws_4_3G34560, ATws_4_3G34570, ATws_4_1G60580, ATws_4_1G65320, ATws_4_3G41050